Transport, Outer Membrane in an organism or community that the file does not name
Subsystem of lane122s000527_megahit (franciscozorrilla/soil_auxo), a genome-scale metabolic model of an organism or community that the file does not name. It holds 28 reactions and 16 genes.
The model file names no subsystems; reactions are grouped by the subsystem or pathway that their identifiers have in BiGG, VMH, KEGG or MetaCyc, so a group may be only a fragment of its pathway.

1. 2 5 diketo D gluconate transport via diffusion  extracellular to periplasm (25DKGLCNtex)
   2,5-diketo-D-gluconate [extracellular space] ⇌ 2,5-diketo-D-gluconate [periplasm]

2. Ketogluconate transport via diffusion  extracellular to periplasm (2DHGLCNtex)
   2-Dehydro-D-gluconate [extracellular space] ⇌ 2-Dehydro-D-gluconate [periplasm]
   MetaNetX MNXR94791

3. 3-methylbutanoic acid transport via diffusion (extracellular to periplasm) (3MBtex)
   3-Methylbutanoic acid [extracellular space] ⇌ 3-Methylbutanoic acid [periplasm]
   Genes: k141_20_flag_0_multi_221_9796_len_130334_67 or k141_24_flag_1_multi_195_0000_len_71800_29
   MetaNetX MNXR94918

4. Arsenate transporter (extracellular to periplasm) (ASO4tex)
   Arsenate [extracellular space] ⇌ Arsenate [periplasm]
   Genes: k141_20_flag_0_multi_221_9796_len_130334_67 or k141_24_flag_1_multi_195_0000_len_71800_29
   MetaNetX MNXR96076

5. Benzoate transport via diffusion (extracellular to periplasm) (BZtex)
   Benzoate [extracellular space] ⇌ Benzoate [periplasm]
   Genes: k141_20_flag_0_multi_221_9796_len_130334_67 or k141_24_flag_1_multi_195_0000_len_71800_29
   Rhea 32811, 32812; MetaNetX MNXR96370

6. Chloramphenicol transport via TolC system (CMtpp)
   Chloramphenicol [periplasm] + H+ [periplasm] → Chloramphenicol [extracellular space] + H+ [cytosol]
   Genes: k141_34_flag_1_multi_208_0000_len_261654_219 and k141_34_flag_1_multi_208_0000_len_261654_220 and k141_3_flag_1_multi_193_0000_len_34171_33
   MetaNetX MNXR96809

7. Cromate transport via diffusion (extracellular to periplasm) (CRO4tex)
   Chromate [extracellular space] ⇌ Chromate [periplasm]
   Genes: k141_20_flag_0_multi_221_9796_len_130334_67 or k141_24_flag_1_multi_195_0000_len_71800_29
   Rhea 32819, 32820; MetaNetX MNXR96914

8. Fatty acid (dodecanoate) transport via facilitated irreversible diffusion (extracellular to periplasm) (DDCAtexi)
   Dodecanoate (n-C12:0) [extracellular space] → Dodecanoate (n-C12:0) [periplasm]
   Genes: k141_18_flag_1_multi_184_8758_len_102384_10 or k141_43_flag_1_multi_199_7221_len_358974_320
   MetaNetX MNXR97211

9. Doxorubicin transport via TolC system (DOXRBCNtpp)
   Doxorubicin [periplasm] + H+ [periplasm] → Doxorubicin [extracellular space] + H+ [cytosol]
   Genes: k141_34_flag_1_multi_208_0000_len_261654_219 and k141_34_flag_1_multi_208_0000_len_261654_220 and k141_3_flag_1_multi_193_0000_len_34171_33
   MetaNetX MNXR97761

10. Ferric-dicitrate transport via ton system (extracellular) (FE3DCITtonex)
   Fe(III)dicitrate [extracellular space] + H+ [periplasm] → Fe(III)dicitrate [periplasm] + H+ [cytosol]
   Genes: (k141_24_flag_1_multi_195_0000_len_71800_25 and k141_28_flag_0_multi_209_7749_len_142197_3 and k141_31_flag_1_multi_201_0000_len_189515_102) or (k141_24_flag_1_multi_195_0000_len_71800_25 and k141_31_flag_1_multi_201_0000_len_189515_101 and k141_43_flag_1_multi_199_7221_len_358974_5)
   MetaNetX MNXR99509

11. Fusidic acid transport via TolC system (FUSAtpp)
   Fusidic acid [periplasm] + H+ [periplasm] → Fusidic acid [extracellular space] + H+ [cytosol]
   Genes: k141_34_flag_1_multi_208_0000_len_261654_219 and k141_34_flag_1_multi_208_0000_len_261654_220 and k141_3_flag_1_multi_193_0000_len_34171_33
   MetaNetX MNXR99718

12. Guanine transport via diffusion (extracellular to periplasm) (GUAtex)
   Guanine [extracellular space] ⇌ Guanine [periplasm]
   Genes: k141_20_flag_0_multi_221_9796_len_130334_67 or k141_24_flag_1_multi_195_0000_len_71800_29
   MetaNetX MNXR100465

13. Hexadecanoate transport via facilitated irreversible diffusion (extracellular to periplasm) (HDCAtexi)
   Hexadecanoate (n-C16:0) [extracellular space] → Hexadecanoate (n-C16:0) [periplasm]
   Genes: k141_18_flag_1_multi_184_8758_len_102384_10 or k141_43_flag_1_multi_199_7221_len_358974_320
   Rhea 45256, 45257; MetaNetX MNXR99101

14. Hexadecenoate transport via facilitated irreversible diffusion (extracellular to periplasm) (HDCEAtexi)
   Hexadecenoate (n-C16:1) [extracellular space] → Hexadecenoate (n-C16:1) [periplasm]
   Genes: k141_18_flag_1_multi_184_8758_len_102384_10 or k141_43_flag_1_multi_199_7221_len_358974_320
   MetaNetX MNXR99102

15. Cytosine transport in via diffusion (MCSNtex)
   5-Methylcytosine [extracellular space] ⇌ 5-Methylcytosine [periplasm]

16. Octadecanoate transport via facilitated irreversible diffusion (extracellular to periplasm) (OCDCAtexi)
   Octadecanoate (n-C18:0) [extracellular space] → Octadecanoate (n-C18:0) [periplasm]
   Genes: k141_18_flag_1_multi_184_8758_len_102384_10 or k141_43_flag_1_multi_199_7221_len_358974_320
   Rhea 39807, 39808; MetaNetX MNXR99109

17. Octadecenoate (n-C18:1) transport via facilitated irreversible diffusion (extracellular to periplasm) (OCDCEAtexi)
   Octadecenoate (n-C18:1) [extracellular space] → Octadecenoate (n-C18:1) [periplasm]
   Genes: k141_18_flag_1_multi_184_8758_len_102384_10 or k141_43_flag_1_multi_199_7221_len_358974_320
   Rhea 33655, 33656; MetaNetX MNXR99110

18. Oxalate:Formate antiporter (extracellular to periplasm) (OXFOtex)
   Oxalate [extracellular space] ⇌ Oxalate [periplasm]
   Genes: k141_20_flag_0_multi_221_9796_len_130334_67 or k141_24_flag_1_multi_195_0000_len_71800_29
   MetaNetX MNXR102238

19. Protoheme transport irreversible out via diffusion (periplasm to extracellular) (PHEMEtiex)
   Protoheme [periplasm] → Protoheme [extracellular space]
   MetaNetX MNXR102625

20. Pentanoate transport via diffusion (extracellular to periplasm) (PTAtex)
   Pentanoate [extracellular space] ⇌ Pentanoate [periplasm]
   Genes: k141_20_flag_0_multi_221_9796_len_130334_67 or k141_24_flag_1_multi_195_0000_len_71800_29
   MetaNetX MNXR103320

21. R 3 Hydroxy acid transport diffusion C141  extracellularperiplasm (RHA141tex)
   3 hydroxy cis myristol 7 en [periplasm] ⇌ 3 hydroxy cis myristol 7 en [extracellular space]

22. Salmochelin S4 Fe III transport via ton system extracellular (SALCHS4FEtonex)
   H+ [periplasm] + Salmochelin-S4-Fe-III [extracellular space] → H+ [cytosol] + Salmochelin-S4-Fe-III [periplasm]
   Genes: (k141_24_flag_1_multi_195_0000_len_71800_25 and k141_28_flag_0_multi_209_7749_len_142197_112 and k141_31_flag_1_multi_201_0000_len_189515_102) or (k141_24_flag_1_multi_195_0000_len_71800_25 and k141_31_flag_1_multi_201_0000_len_189515_102 and k141_52_flag_1_multi_166_0000_len_174406_56) or (k141_24_flag_1_multi_195_0000_len_71800_25 and k141_31_flag_1_multi_201_0000_len_189515_102 and k141_58_flag_1_multi_157_0000_len_462605_375) or (k141_24_flag_1_multi_195_0000_len_71800_25 and k141_28_flag_0_multi_209_7749_len_142197_112 and k141_31_flag_1_multi_201_0000_len_189515_102 and k141_31_flag_1_multi_201_0000_len_189515_104)
   MetaNetX MNXR104258

23. Toluene  outer membrane porin transport (TOLtex)
   Toluene [extracellular space] ⇌ Toluene [periplasm]
   Genes: k141_20_flag_0_multi_221_9796_len_130334_67 or k141_24_flag_1_multi_195_0000_len_71800_29
   MetaNetX MNXR104917

24. Tetradecanoate transport via facilitated irreversible diffusion (extracellular to periplasm) (TTDCAtexi)
   Tetradecanoate (n-C14:0) [extracellular space] → Tetradecanoate (n-C14:0) [periplasm]
   Genes: k141_18_flag_1_multi_184_8758_len_102384_10 or k141_43_flag_1_multi_199_7221_len_358974_320
   MetaNetX MNXR99092

25. Tetradecenoate transport via facilitated irreversible diffusion (extracellular to periplasm) (TTDCEAtexi)
   Tetradecenoate (n-C14:1) [extracellular space] → Tetradecenoate (n-C14:1) [periplasm]
   Genes: k141_18_flag_1_multi_184_8758_len_102384_10 or k141_43_flag_1_multi_199_7221_len_358974_320
   MetaNetX MNXR99096

26. Tetracycline transport via TolC system (TTRCYCtpp)
   H+ [periplasm] + Tetracycline [periplasm] → H+ [cytosol] + Tetracycline [extracellular space]
   Genes: k141_34_flag_1_multi_208_0000_len_261654_219 and k141_34_flag_1_multi_208_0000_len_261654_220 and k141_3_flag_1_multi_193_0000_len_34171_33
   MetaNetX MNXR104977

27. Novobiocin transport via diffusion (extracellular to periplasm) (NOVBCNtex)
   Novobiocin [extracellular space] ⇌ Novobiocin [periplasm]
   Genes: none (spontaneous)
   Rhea 35175, 35176; MetaNetX MNXR102008

28. Novobiocin transport via TolC system (NOVBCNtpp)
   H+ [periplasm] + Novobiocin [periplasm] → H+ [cytosol] + Novobiocin [extracellular space]
   Genes: k141_34_flag_1_multi_208_0000_len_261654_219 and k141_34_flag_1_multi_208_0000_len_261654_220 and k141_3_flag_1_multi_193_0000_len_34171_33
   MetaNetX MNXR102009